One subsystem of 1496.5909.PATRIC.KEGGprot.bhi (csbl/cdifficile_diet_interactions), a genome-scale metabolic model of an organism or community that the file does not name: 12 reactions and 16 genes.
The model file names no subsystems; reactions are grouped by the subsystem or pathway that their identifiers have in BiGG, VMH, KEGG or MetaCyc, so a group may be only a fragment of its pathway.
Identifiers like mbu:Mbur_0301 are KEGG genes, often of other species, which seem to stand in for this genome's matching genes.

- H2O + GTP => 8-amino-2,12,12-trihydroxy-4,4a,5a,6,9,10,11,11a,12,12a-decahydro-[1,3,2]dioxaphosphinino[4',5':5,6]pyrano[3,2-g]pteridine 2-oxide + PPi + H+ in the cytosol. Molybdenum Cofactor Biosynthesis Protein 1 (EC 4.1.99.18), encoded by mbu:Mbur_0301 or cdf:CD630_17130 or csep:CP523_15675.
- L-Glutamine + Chorismate <=> ADC + L-Glutamate in the cytosol. Aminodeoxychorismate Synthase (EC 2.6.1.85), encoded by cdc:CD196_1317 or cdc:CD196_1318.
- Dihydropteroate + ATP + L-Glutamate => ADP + Phosphate + H+ + Dihydrofolate in the cytosol. 7,8-dihydrofolate synthetase (EC 6.3.2.12, 6.3.2.17), encoded by erm:EYR00_09860 or cdc:CD196_3065.
- ADC => ABEE + Pyruvate + H+ in the cytosol. Aminodeoxychorismate Lyase (EC 4.1.3.38), encoded by cst:CLOST_1762 or cdf:CD630_14470.
- 2-Amino-4-hydroxy-6-hydroxymethyl-7-8-dihydropteridinediphosphate + ABEE => PPi + Dihydropteroate in the cytosol. (2-amino-4-hydroxy-7,8-dihydropteridin-6-yl)methyl-diphosphate:4-aminobenzoate 2-amino-4-hydroxydihydropteridine-6-methenyltransferase (EC 2.5.1.15), encoded by pdc:CDIF630_01614.
- H2O + GTP => Formamidopyrimidine nucleoside triphosphate + H+ in the cytosol. Gtp 8,9-Hydrolase (EC 3.5.4.16), encoded by fva:FV113G1_34140 or cdf:CD630_14490.
- H2O + Formamidopyrimidine nucleoside triphosphate <=> 2,5-Diaminopyrimidine nucleoside triphosphate + Formate + H+ in the cytosol. Formamidopyrimidine Nucleoside Triphosphate Amidohydrolase (EC 3.5.4.16), encoded by fva:FV113G1_34140 or cdf:CD630_14490.
- 2,5-Diaminopyrimidine nucleoside triphosphate <=> 2,5-Diamino-6-(5'-triphosphoryl-3',4'-trihydroxy-2'-oxopentyl)- amino-4-oxopyrimidine in the cytosol. 2,5-Diaminopyrimidine Nucleoside Triphosphate Mutase (EC 3.5.4.16), encoded by fva:FV113G1_34140 or cdf:CD630_14490.
- 2,5-Diamino-6-(5'-triphosphoryl-3',4'-trihydroxy-2'-oxopentyl)- amino-4-oxopyrimidine => H2O + 7,8-Dihydroneopterin 3'-triphosphate in the cytosol. 2-Amino-4-Hydroxy-6-(Erythro-1,2,3-Trihydroxypropyl) Dihydropteridine Triphosphate Hydrolase (EC 3.5.4.16), encoded by fva:FV113G1_34140 or cdf:CD630_14490.
- 7,8-Dihydroneopterin 3'-triphosphate + 3 H2O => Dihydroneopterin + 3 Phosphate + 2 H+ in the cytosol. 2-Amino-4-Hydroxy-6-(Erythro-1,2,3-Trihydroxypropyl) Dihydropteridine Triphosphate Phosphohydrolase (Alkaline Optimum) (EC 3.1.3.1), encoded by pmo:Pmob_1448 or llm:llmg_1854.
- Dihydroneopterin <=> Glycolaldehyde + 6-hydroxymethyl dihydropterin in the cytosol. Dihydroneopterin Aldolase (EC 4.1.2.25), encoded by cdc:CD196_1323.
- ATP + 6-hydroxymethyl dihydropterin <=> AMP + 2 H+ + 2-Amino-4-hydroxy-6-hydroxymethyl-7-8-dihydropteridinediphosphate in the cytosol. 2-amino-4-hydroxy-6-hydroxymethyldihydropteridine diphosphokinase (EC 2.7.6.3), encoded by cdc:CD196_1324.

Subsystem: Folate biosynthesis